One subsystem of blankName (saracardoso/Metabolic_Models), a genome-scale metabolic model of Homo sapiens: 21 reactions and 45 genes.

1. MAR00153, EC 6.2.1.17, 6.2.1.1, 3.1.2.2
   ATP + CoA + propanoate -> AMP + PPi + propanoyl-CoA  (cytosol)
   Genes: ACSS3 or ACSS2 or ACSS1
   Evidence: PMID 11013297, 11013297, 10843999, 11150295, 1924964, 2009071, 7341659 Closed in the default model.

2. MAR04331, EC 6.2.1.17, 6.2.1.1
   AMP + H+ + propanoyl-CoA -> CoA + propinol adenylate  (cytosol)
   Genes: ACSS3 or ACSS2 or ACSS1
   Evidence: PMID 10843999, 1924964, 2009071, 2884217, 7341659 Closed in the default model.

3. MAR08078
   H2O + OAA + propanoyl-CoA -> 2-methylcitrate + CoA + H+  (cytosol)

4. MAR03800, EC 1.2.7.2
   2-oxobutyrate + CoA + NAD+ -> CO2 + NADH + propanoyl-CoA  (mitochondria)
   Genes: BCKDHB and DLD and DBT and BCKDHA
   Evidence: PMID 2649080, 283398, 3718468, 9381974

5. MAR03212, EC 1.3.99.3
   FAD + propanoyl-CoA -> acrylyl-CoA + FADH2  (mitochondria)
   Genes: ACAD10 or ACADM or ACADS or ACAD8 or ACAD9 or ACADSB or ACAD11 Closed in the default model.

6. MAR03797, EC 6.2.1.17
   AMP + PPi + propanoyl-CoA -> ATP + CoA + propanoate  (mitochondria)
   Genes: ACSS3 or ACSS2 or ACSS1
   Evidence: PMID 10843999, 11150295, 1924964, 2009071, 7341659 Closed in the default model.

7. MAR04460, EC 6.2.1.1, 6.2.1.17
   ATP + H+ + propanoate -> PPi + propinol adenylate  (mitochondria)
   Genes: ACSS3 or ACSS2 or ACSS1
   Evidence: PMID 10843999, 1924964, 2009071, 2884217, 7341659 Closed in the default model.

8. Formation of 2-Methyl-3-Oxo-Valeryl Coa, EC 2.3.1.9
   2 propanoyl-CoA <-> CoA + 2-Methyl-3-Oxo-Valeryl Coenzyme A  (mitochondria)
   Genes: ACAT1

9. Formation of 2-Methyl-3-Oxo-Valerate
   H2O + 2-Methyl-3-Oxo-Valeryl Coenzyme A -> CoA + H+ + 2-Methyl-3-Oxo-Valerate  (mitochondria)

10. MAR04105, EC 4.1.1.9
   H+ + malonyl-CoA -> acetyl-CoA + CO2  (cytosol)
   Genes: MLYCD
   Evidence: PMID 101148, 10455107, 15003260, 4180063, 4731972, 5578610, 9869665 Closed in the default model.

11. MAR04106, EC 4.1.1.9
   H+ + malonyl-CoA -> acetyl-CoA + CO2  (mitochondria)
   Genes: MLYCD
   Evidence: PMID 101148, 10455107, 15003260, 4180063, 4731972, 5578610, 9869665 Closed in the default model.

12. MAR04107, EC 4.1.1.9
   H+ + malonyl-CoA -> acetyl-CoA + CO2  (peroxisome)
   Genes: MLYCD
   Evidence: PMID 101148, 10455107, 15003260, 4180063, 4731972, 5578610, 9869665 Closed in the default model.

13. MAR04459, EC 6.2.1.1, 6.2.1.17
   ATP + H+ + propanoate -> PPi + propinol adenylate  (cytosol)
   Genes: ACSS3 or ACSS2 or ACSS1
   Evidence: PMID 10843999, 1924964, 2009071, 2884217, 7341659 Closed in the default model.

14. MAR04464, EC 4.1.1.4
   acetoacetate + H+ -> acetone + CO2  (mitochondria)
   Evidence: PMID 4076528, 4624981, 963888

15. MAR04741, EC 3.1.2.4
   3-hydroxypropionyl-CoA + H2O -> CoA + H+ + hydracrylate  (mitochondria)
   Genes: HIBCH
   Evidence: PMID 10989434, 8188708, 8824301

16. MAR04497, EC 1.1.1.59
   hydracrylate + NAD+ -> 3-oxopropanoate + H+ + NADH  (mitochondria)
   Genes: DHCR24
   Evidence: PMID 13672942

17. MAR04282, EC 1.2.1.18, 1.2.1.27
   3-oxopropanoate + CoA + NAD+ -> acetyl-CoA + CO2 + NADH  (mitochondria)
   Genes: ALDH6A1
   Evidence: PMID 10989432, 1527093, 2768248, 4285894 Closed in the default model.

18. MAR09803
   2 H+ + malonyl-CoA + NADPH -> H2O + NADP+ + 3-oxopropionyl-CoA  (mitochondria) Closed in the default model.

19. MAR09804, EC 1.1.1.-
   3-hydroxypropionyl-CoA + NADP+ -> H+ + NADPH + 3-oxopropionyl-CoA  (mitochondria)
   Genes: HSD17B14 or HSD3B7 or DHRS2 or HTATIP2 or RDH10 or MDH1B or RDH12 or CBR4 or CTBP1 or RDH13 or BDH2 or HSD11B1L or SDR9C7 or SDR16C5 or HSD11B2 or SDR42E2 or SDR42E1 or WWOX or AKR1C1 or ADH5 or AKR1B10 or HSD17B11 or AKR1C4 or HSD17B8 or AKR1B15 or RDH14 Closed in the default model.

20. Acetate Coenzyme A Ligase (ADP-Forming), EC 6.2.1.13
   ATP + CoA + propanoate -> ADP + Pi + propanoyl-CoA  (cytosol)
   Genes: ACSS2
   Evidence: PMID 10843999 Closed in the default model.

21. Formation of 2-Methyl-3-Hydroxy-Valerate
   H+ + NADH + 2-Methyl-3-Oxo-Valerate <-> NAD+ + 2-Methyl-3-Hydroxy-Valerate  (cytosol)

Subsystem: Propanoate metabolism